One subsystem of agita_genomic (mishakula-group/Dechloromonas_agitata_GSM), a genome-scale metabolic model of an organism or community that the file does not name: 8 reactions and 3 genes.

reaction | equation | compartment | EC | gene rule | PMID
ATP:cob(I)yrinic acid-a,c-diamide Cobeta-adenosyltransferase | ATP-c0 + Cob(I)yrinate diamide <-> Triphosphate-c0 + Adenosyl cobyrinate diamide-c0 | cytosol | 2.5.1.17 | NZ_KI912532_1_1088362_1087787 | -
adenosylcobyric acid synthase (glutamine-hydrolysing) | 4 H2O-c0 + 4 ATP-c0 + 4 L-Glutamine-c0 + Adenosyl cobyrinate diamide-c0 -> 4 Phosphate-c0 + 4 H+-c0 + 4 ADP-c0 + 4 L-Glutamate-c0 + Adenosylcobyric acid-c0 | cytosol | 6.3.5.10 | NZ_KI912532_1_704690_703257 | -
adenosylcobyric acid:(R)-1-aminopropan-2-yl phosphate ligase | ATP-c0 + Adenosylcobyric acid-c0 + (R)-1-Aminopropan-2-yl phosphate-c0 -> Phosphate-c0 + H+-c0 + ADP-c0 + Adenosyl cobinamide phosphate-c0 | cytosol | 6.3.1.10 | NZ_KI912532_1_705801_706568 | -
R05222 | GTP-c0 + Adenosyl cobinamide phosphate-c0 <-> PPi-c0 + Adenosylcobinamide-GDP-c0 | cytosol | 2.7.7.62 | - | -
adenosylcobyric acid:(R)-1-aminopropan-2-ol ligase (ADP-forming) | ATP-c0 + Adenosylcobyric acid-c0 + 1-Aminopropan-2-ol-c0 -> Phosphate-c0 + H+-c0 + ADP-c0 + Adenosyl cobinamide-c0 | cytosol | 6.3.1.10 | NZ_KI912532_1_705801_706568 | -
ATP:cobinamide Cobeta-adenosyltransferase | ATP-c0 + Cobinamide <-> Triphosphate-c0 + Adenosyl cobinamide-c0 | cytosol | 2.5.1.17 | NZ_KI912532_1_1088362_1087787 | -
ATP:cob(I)alamin Co-beta-adenosyltransferase | ATP-c0 + Cbl <-> Triphosphate-c0 + Calomide-c0 | cytosol | 2.5.1.17 | NZ_KI912532_1_1088362_1087787 | -
cob(I)alamin adenosyltransferase | H2O-c0 + ATP-c0 + Cbl -> PPi-c0 + Phosphate-c0 + H+-c0 + Calomide-c0 | cytosol | 2.5.1.17 | NZ_KI912532_1_1088362_1087787 | -

Subsystem: adenosylcobinamide-GDP biosynthesis from cobyrinate a,c-diamide